Path2Models BMID000000141366: Galactose metabolism
Organism: Staphylococcus saprophyticus subsp. saprophyticus (strain ATCC 15305 / DSM 20229)
17 reactions and 10 genes.
The model assigns no subsystems; reactions are grouped by the KEGG pathway of their KEGG reaction, so a group may be only a fragment of its pathway. Arrows are two-way because the pipeline did not curate directions.

reaction | equation | compartment | EC | gene rule | PMID
alpha-D-Glucose 1-phosphate 1,6-phosphomutase | alpha-D-glucose 6-phosphate(2-) <=> alpha-D-glucose 1-phosphate(2-) | intracellular | 5.4.2.10, 5.4.2.2, 5.4.2.5, 5.4.2.6, 5.4.2.8 | SSP_RS08730 [SSP1737] | -
UTP:alpha-D-glucose-1-phosphate uridylyltransferase | H(+) + diphosphate(3-) + UDP-D-glucose(2-) <=> H(+) + UTP (3-) + alpha-D-glucose 1-phosphate(2-) | intracellular | 2.7.7.9 | galU [SSP0059] or galU [SSP2021] | -
UDP-glucose:alpha-D-galactose-1-phosphate uridylyltransferase | alpha-D-galactose 1-phosphate(2-) + UDP-D-glucose(2-) <=> alpha-D-glucose 1-phosphate(2-) + UDP-alpha-D-galactose | intracellular | 2.7.7.12 | galT [SSP0631] | -
UDP-glucose 4-epimerase | UDP-D-glucose(2-) <=> UDP-alpha-D-galactose | intracellular | 5.1.3.2 | galE [SSP0630] | -
UTP:alpha-D-galactose-1-phosphate uridylyltransferase | H(+) + diphosphate(3-) + UDP-alpha-D-galactose <=> H(+) + UTP (3-) + alpha-D-galactose 1-phosphate(2-) | intracellular | 2.7.7.10 | galT [SSP0631] | -
ATP:D-galactose 1-phosphotransferase | H(+) + alpha-D-galactose 1-phosphate(2-) + ADP <=> ATP + D-galactopyranose | intracellular | 2.7.1.6 | SSP_RS03060 [SSP0629] | -
Lactose galactohydrolase | H2O + lactose <=> D-galactopyranose + alpha-D-glucose | intracellular | 3.2.1.108, 3.2.1.23 | SSP_RS00525 [SSP0105] | -
ATP:alpha-D-glucose 6-phosphotransferase | H(+) + alpha-D-glucose 6-phosphate(2-) + ADP <=> ATP + alpha-D-glucose | intracellular | 2.7.1.1, 2.7.1.2 | SSP_RS06150 [SSP1209] | -
alpha-D-Glucose 6-phosphate phosphohydrolase | H2O + alpha-D-glucose 6-phosphate(2-) <=> phosphate + alpha-D-glucose | intracellular | 3.1.3.9 | SSP_RS06150 [SSP1209] | -
Galactan galactohydrolase | H2O + galactan <=> galactan + D-galactopyranose | intracellular | 3.2.1.23 | SSP_RS00525 [SSP0105] | -
UTP:D-Tagatose 6-phosphate 1-phosphotransferase | 2 H(+) + D-tagatose 1,6-bisphosphate + UDP <=> UTP (3-) + D-tagatofuranose 6-phosphate(2-) | intracellular | 2.7.1.11 | pfkA [SSP1068] | -
ATP:D-tagatose-6-phosphate 1-phosphotransferase | H(+) + D-tagatose 1,6-bisphosphate + ADP <=> ATP + D-tagatofuranose 6-phosphate(2-) | intracellular | 2.7.1.11, 2.7.1.144, 2.7.1.145, 2.7.1.56 | pfkA [SSP1068] | -
CTP:D-Tagatose 6-phosphate 1-phosphotransferase | 2 H(+) + D-tagatose 1,6-bisphosphate + CDP <=> CTP(3-) + D-tagatofuranose 6-phosphate(2-) | intracellular | 2.7.1.11 | pfkA [SSP1068] | -
ITP:D-Tagatose 6-phosphate 1-phosphotransferase | 2 H(+) + D-tagatose 1,6-bisphosphate + IDP <=> ITP(3-) + D-tagatofuranose 6-phosphate(2-) | intracellular | 2.7.1.11 | pfkA [SSP1068] | -
Stachyose fructohydrolase | stachyose + H2O <=> beta-D-fructofuranose + manninotriose | intracellular | 3.2.1.26 | SSP_RS04165 [SSP0837] | -
sucrose glucohydrolase | sucrose + H2O <=> beta-D-fructofuranose + D-glucopyranose | intracellular | 3.2.1.10, 3.2.1.20, 3.2.1.26, 3.2.1.48 | SSP_RS06345 [SSP1246] | -
Raffinose fructohydrolase | H2O + raffinose <=> melibiose + beta-D-fructofuranose | intracellular | 3.2.1.26 | SSP_RS04165 [SSP0837] | -